One subsystem of Gut microbiome atlas model msp_0266, a genome-scale metabolic model of Fusobacterium ulcerans (metagenomic species pangenome msp_0266): 17 reactions.
The model file names no subsystems; reactions are grouped by the subsystem or pathway that their identifiers have in BiGG, VMH, KEGG or MetaCyc, so a group may be only a fragment of its pathway.

1. (R)-Mevalonate:NAD+ oxidoreductase (CoA-acetylating), EC 1.1.1.88
   2 NAD + CoA + Mevalonic acid <=> 2 NADH + 2 H+ + HMG-CoA  (cytosol)

2. ATP:(R)-5-phosphomevalonate phosphotransferase, EC 2.7.4.2
   ATP + 5-phosphomevalonate <=> ADP + 5-diphosphomevalonate  (cytosol)

3. ATP:(R)-5-diphosphomevalonate carboxy-lyase (dehydrating), EC 4.1.1.33
   ATP + 5-diphosphomevalonate => ADP + Phosphate + CO2 + Isopentenyldiphosphate  (cytosol)

4. Isopentenyl-diphosphate delta3-delta2-isomerase, EC 5.3.3.2
   Isopentenyldiphosphate <=> DMAPP  (cytosol)

5. Dimethylallyl-diphosphate:isopentenyl-diphosphate, EC 2.5.1.1, 2.5.1.10, 2.5.1.29
   Isopentenyldiphosphate + DMAPP => PPi + Geranyldiphosphate  (cytosol)

6. Geranyl-diphosphate:isopentenyl-diphosphate geranyltrans-transferase, EC 2.5.1.1, 2.5.1.10, 2.5.1.29
   Isopentenyldiphosphate + Geranyldiphosphate => PPi + Farnesyldiphosphate  (cytosol)

7. trans,trans-Farnesyl-diphosphate:isopentenyl-diphosphate, EC 2.5.1.29
   Isopentenyldiphosphate + Farnesyldiphosphate => PPi + Geranylgeranyl diphosphate  (cytosol)

8. rxn01487, EC 1.3.1.83
   3 NADPH + 3 H+ + Geranylgeranyl diphosphate => 3 NADP + Phytyl diphosphate  (cytosol)

9. decaprenyl synthase, EC 2.5.1.91
   7 Isopentenyldiphosphate + Farnesyldiphosphate => 7 PPi + all trans Decaprenyl diphosphate  (cytosol)

10. di-trans,poly-cis-Decaprenyl-diphosphate:isopentenyl-diphosphate, EC 2.5.1.31
   7 Isopentenyldiphosphate + trans,trans,cis-Geranylgeranyl diphosphate => 7 PPi + Bactoprenyl diphosphate  (cytosol)

11. CTP: 2-C-Methyl-D-erythritol 4-phosphate cytidylyltransferase, EC 2.7.7.60
   CTP + 2-C-methyl-D-erythritol4-phosphate <=> PPi + 4--cytidine5-diphospho-2-C-methyl-D-erythritol  (cytosol)

12. ATP: 4-(Cytidine 5'-diphospho)-2-C-methyl-D-erythritol, EC 2.7.1.148
   ATP + 4--cytidine5-diphospho-2-C-methyl-D-erythritol <=> ADP + 2-phospho-4--cytidine5-diphospho-2-C-methyl-D-erythritol  (cytosol)

13. 2-Phospho-4-(cytidine 5'-diphospho)-2-C-methyl-D-erythritol, EC 4.6.1.12
   CMP + 2-C-methyl-D-erythritol2-4-cyclodiphosphate => 2-phospho-4--cytidine5-diphospho-2-C-methyl-D-erythritol  (cytosol)

14. 1-Deoxy-D-xylulose-5-phosphate isomeroreductase, EC 1.1.1.267
   NADP + 2-C-methyl-D-erythritol4-phosphate <=> NADPH + H+ + 1-deoxy-D-xylulose5-phosphate  (cytosol)

15. (E)-4-hydroxy-3-methylbut-2-en-1-yl-diphosphate:oxidized ferredoxinoxidoreductase (hydrating), EC 1.17.7.1
   2-C-methyl-D-erythritol2-4-cyclodiphosphate + 2 Reducedferredoxin <=> H2O + 1-Hydroxy-2-methyl-2-butenyl 4-diphosphate + 2 Oxidizedferredoxin  (cytosol)

16. isopentenyl-diphosphate:NAD(P)+ oxidoreductase, EC 1.17.1.2
   NADPH + H+ + 1-Hydroxy-2-methyl-2-butenyl 4-diphosphate => H2O + NADP + Isopentenyldiphosphate  (cytosol)

17. 1-hydroxy-2-methyl-2-(E)-butenyl 4-diphosphate reductase (dmpp), EC 1.17.1.2
   NADH + H+ + 1-Hydroxy-2-methyl-2-butenyl 4-diphosphate => H2O + NAD + DMAPP  (cytosol)

Subsystem: Terpenoid backbone biosynthesis